Anaplerotic Reactions in Klebsiella pneumoniae strain KP12778
Subsystem of iYL1228 strain model KP12778, a genome-scale metabolic model of Klebsiella pneumoniae strain KP12778. It holds 8 reactions and 9 genes.

reaction | equation | compartment | EC | gene rule | PMID
ICL: Isocitrate lyase | Isocitrate => Glyoxylate + Succinate | cytosol | 4.1.3.1 | aceA | -
MALS: Malate synthase | Acetyl-CoA + Glyoxylate + H2O => CoA + H+ + L-Malate | cytosol | 2.3.3.9 | aceB | -
ME1: Malic enzyme (NAD) | L-Malate + NAD+ => CO2 + NADH + Pyruvate | cytosol | 1.1.1.38, 1.1.1.39 | sfcA | -
ME2: Malic enzyme (NADP) | L-Malate + NADP+ => CO2 + NADPH + Pyruvate | cytosol | 1.1.1.40 | maeB | -
PPA: Inorganic diphosphatase | H2O + Diphosphate => H+ + 2 Phosphate | cytosol | 3.6.1.1 | ppa or surE or ppx | -
PPA2: Inorganic triphosphatase | H2O + Inorganic triphosphate => H+ + Phosphate + Diphosphate | cytosol | 3.6.1.25 | ppx or surE | -
PPC: Phosphoenolpyruvate carboxylase | CO2 + H2O + Phosphoenolpyruvate => H+ + Oxaloacetate + Phosphate | cytosol | 4.1.1.31 | ppc | -
PPCK: Phosphoenolpyruvate carboxykinase | ATP C10H12N5O13P3 + Oxaloacetate => ADP C10H12N5O10P2 + CO2 + Phosphoenolpyruvate | cytosol | 4.1.1.49 | pckA | -

Genes: aceA, aceB, sfcA, maeB, ppa, surE, ppx, ppc, pckA